L-ascorbate biosynthesis V (euglena, D-galacturonate pathway) in Clostridium acetobutylicum ATCC 824
Subsystem of Generated from BioCyc Pathway/Genome Database (ErlonMendes/Engenharia-Quimica-MATLAB), a genome-scale metabolic model of Clostridium acetobutylicum ATCC 824. It holds 5 reactions.

- UDP-alpha-D-glucuronate -> UDP-alpha-D-galacturonate in the CCO-CYTOSOL. UDPglucuronate 4-epimerase (EC 5.1.3.6), no gene assigned.
- aldehydo-D-galacturonate + NADPH + H+ -> aldehydo-L-galactonate + NADP+ in the CCO-CYTOSOL. rxn07491 (EC 1.1.1.365), no gene assigned.
- aldehydo-L-galactonate + H+ -> L-galactono-1,4-lactone + H2O in the CCO-CYTOSOL. rxn07495, no gene assigned.
- L-galactono-1,4-lactone + an unknown oxidized electron acceptor -> L-ascorbate + an unknown reduced electron acceptor + H+ in the CCO-CYTOSOL. L-galactono-1,4-lactone dehydrogenase, no gene assigned.
- alpha-D-galacturonate 1-phosphate + H2O -> D-galactopyranuronate + phosphate in the CCO-CYTOSOL. alpha-D-galacturonate 1-phosphate phosphatase, no gene assigned.